Transport [c, m] in Saccharomyces cerevisiae S288C
Subsystem of The Consensus Genome-Scale Metabolic Model of Yeast (hongzhonglu/digital_cell_course), a genome-scale metabolic model of Saccharomyces cerevisiae S288C. It holds 110 reactions and 26 genes.

1. 2-oxoadipate and 2-oxoglutarate transport (r_1099)
   2-oxoadipic acid [mitochondrion] + 2-oxoglutarate [cytoplasm] <=> 2-oxoadipic acid [cytoplasm] + 2-oxoglutarate [mitochondrion]
   Genes: ODC2 or ODC1
   Evidence: PMID 16844075, 11013234
   MetaNetX MNXR94819

2. AKG transporter, mitochonrial (r_1112)
   2-oxoglutarate [cytoplasm] + citrate [mitochondrion] <=> 2-oxoglutarate [mitochondrion] + citrate [cytoplasm]
   Genes: YHM2
   Evidence: PMID 20371607
   MetaNetX MNXR95654

3. citrate transport (r_1126)
   (S)-malate [mitochondrion] + citrate [cytoplasm] <=> (S)-malate [cytoplasm] + citrate [mitochondrion]
   Genes: CTP1
   MetaNetX MNXR96753

4. malate transport (r_1226)
   (S)-malate [cytoplasm] + phosphate [mitochondrion] => (S)-malate [mitochondrion] + phosphate [cytoplasm]
   Genes: DIC1
   MetaNetX MNXR101374

5. citrate transport (r_1127)
   citrate [cytoplasm] + phosphoenolpyruvate [mitochondrion] <=> citrate [mitochondrion] + phosphoenolpyruvate [cytoplasm]
   Genes: CTP1
   MetaNetX MNXR96754

6. citrate transport (r_1128)
   citrate [cytoplasm] + isocitrate [mitochondrion] <=> citrate [mitochondrion] + isocitrate [cytoplasm]
   Genes: CTP1
   MetaNetX MNXR96755

7. 3-hexaprenyl-4,5-dihydroxybenzoate transport (r_1100)
   3-hexaprenyl-4,5-dihydroxybenzoic acid [cytoplasm] <=> 3-hexaprenyl-4,5-dihydroxybenzoic acid [mitochondrion]
   Evidence: PMID 11583838
   MetaNetX MNXR94863

8. ADP/ATP transporter (r_1110)
   ADP [cytoplasm] + ATP [mitochondrion] <=> ADP [mitochondrion] + ATP [cytoplasm]
   Genes: PET9 or AAC3 or AAC1
   Evidence: PMID 22672422, 7003152, 14998997
   KEGG R00124; MetaNetX MNXR96123

9. coenzyme A transport (r_1129)
   CoA [cytoplasm] => CoA [mitochondrion]
   Genes: LEU5
   Evidence: PMID 11158296
   MetaNetX MNXR96815

10. D-lactate transport (r_1137)
   (R)-lactate [cytoplasm] + H+ [cytoplasm] => (R)-lactate [mitochondrion] + H+ [mitochondrion]
   Evidence: PMID 14871487
   MetaNetX MNXR97838

11. D-lactate/pyruvate antiport (r_1138)
   (R)-lactate [cytoplasm] + pyruvate [mitochondrion] <=> (R)-lactate [mitochondrion] + pyruvate [cytoplasm]
   Evidence: PMID 14871487
   MetaNetX MNXR97839

12. iron (II) transport (r_1179)
   iron(2+) [cytoplasm] => iron(2+) [mitochondrion]
   Genes: MRS3 or MRS4
   Evidence: PMID 9660806
   MetaNetX MNXR99505

13. isopentenyl diphosphate transport (r_1182)
   isopentenyl diphosphate [cytoplasm] <=> isopentenyl diphosphate [mitochondrion]
   Evidence: PMID 11583838
   MetaNetX MNXR100876

14. L-glutamate transport (r_1194)
   L-glutamate [cytoplasm] => L-glutamate [mitochondrion]
   Genes: AGC1
   Evidence: PMID 14622413
   MetaNetX MNXR100301

15. NAD transport (r_1229)
   NAD [cytoplasm] => NAD [mitochondrion]
   Genes: YEA6 or YIA6
   Evidence: PMID 16291748, 9169870
   MetaNetX MNXR101900

16. ornithine transport (r_1237)
   H+ [cytoplasm] + ornithine [mitochondrion] => H+ [mitochondrion] + ornithine [cytoplasm]
   Genes: ORT1
   Evidence: PMID 10428783
   MetaNetX MNXR102225

17. oxaloacetate transport (r_1239)
   H+ [cytoplasm] + oxaloacetate [cytoplasm] => H+ [mitochondrion] + oxaloacetate [mitochondrion]
   Genes: OAC1
   MetaNetX MNXR102102

18. pentaprenyl diphosphate transport (r_1242)
   pentaprenyl diphosphate [cytoplasm] <=> pentaprenyl diphosphate [mitochondrion]
   Evidence: PMID 11583838
   MetaNetX MNXR102483

19. phosphate transport (r_1245)
   H+ [cytoplasm] + phosphate [cytoplasm] => H+ [mitochondrion] + phosphate [mitochondrion]
   Genes: PIC2 or MIR1
   MetaNetX MNXR102872

20. S-adenosyl-L-methionine transport (r_1256)
   S-adenosyl-L-methionine [cytoplasm] <=> S-adenosyl-L-methionine [mitochondrion]
   Genes: PET8
   Evidence: PMID 14609944
   MetaNetX MNXR95809

21. succinate transport (r_1264)
   phosphate [mitochondrion] + succinate [cytoplasm] => phosphate [cytoplasm] + succinate [mitochondrion]
   Genes: DIC1
   MetaNetX MNXR104626

22. succinate-fumarate transport (r_1265)
   fumarate [mitochondrion] + succinate [cytoplasm] => fumarate [cytoplasm] + succinate [mitochondrion]
   Genes: SFC1
   Evidence: PMID 9395087
   MetaNetX MNXR104633

23. 2-dehydro-3-deoxy-D-arabino-heptonate7-phohsphate transport (r_1567)
   7-phospho-2-dehydro-3-deoxy-D-arabino-heptonic acid [cytoplasm] <=> 7-phospho-2-dehydro-3-deoxy-D-arabino-heptonic acid [mitochondrion]
   MetaNetX MNXR94782

24. 2-dehydropantoate transport (r_1568)
   2-dehydropantoate [cytoplasm] <=> 2-dehydropantoate [mitochondrion]
   MetaNetX MNXR94793

25. 2-isopropylmalate transport (r_1574)
   2-isopropylmalate [cytoplasm] <=> 2-isopropylmalate [mitochondrion]
   Genes: OAC1

26. 2-methyl-1-butanol transport (r_1576)
   2-methylbutanol [cytoplasm] <=> 2-methylbutanol [mitochondrion]
   MetaNetX MNXR94810

27. 2-methylbutanal transport (r_1579)
   2-methylbutanal [cytoplasm] <=> 2-methylbutanal [mitochondrion]
   MetaNetX MNXR94809

28. 2-methylpropanal transport (r_1583)
   isobutyraldehyde [cytoplasm] <=> isobutyraldehyde [mitochondrion]
   MetaNetX MNXR94812

29. 2-oxobutanoate transporter (r_1585)
   2-oxobutanoate [cytoplasm] <=> 2-oxobutanoate [mitochondrion]
   Genes: AQR1 or JEN1
   MetaNetX MNXR94814

30. 2-phenylethanol transport (r_1591)
   2-phenylethanol [mitochondrion] <=> 2-phenylethanol [cytoplasm]
   MetaNetX MNXR94828

31. 3-carboxy-4-methyl-2-oxopentanoate transport (r_1595)
   (2S)-2-isopropyl-3-oxosuccinate [cytoplasm] <=> (2S)-2-isopropyl-3-oxosuccinate [mitochondrion]
   MetaNetX MNXR94859

32. 3-methyl-2-oxopentanoate transport (r_1596)
   (S)-3-methyl-2-oxopentanoate [cytoplasm] <=> (S)-3-methyl-2-oxopentanoate [mitochondrion]
   MetaNetX MNXR94926

33. 3-methylbutanal transport (r_1600)
   3-methylbutanal [cytoplasm] <=> 3-methylbutanal [mitochondrion]
   MetaNetX MNXR137944
   Note: MetaNetX ID curated (PR #220)

34. 3-octaprenyl-4-hydroxybenzoate transport (r_1601)
   3-hexaprenyl-4-hydroxybenzoic acid [cytoplasm] <=> 3-hexaprenyl-4-hydroxybenzoic acid [mitochondrion]
   MetaNetX MNXR94966

35. 4-aminobenzoate transport (r_1606)
   4-aminobenzoate [cytoplasm] <=> 4-aminobenzoate [mitochondrion]
   MetaNetX MNXR94995

36. 4-aminobutanal transport (r_1607)
   4-aminobutanal [cytoplasm] <=> 4-aminobutanal [mitochondrion]
   MetaNetX MNXR94992

37. 4-aminobutyrate transport (r_1608)
   gamma-aminobutyrate [cytoplasm] <=> gamma-aminobutyrate [mitochondrion]
   MetaNetX MNXR94993

38. 4-hydroxy-2-oxoglutarate transport (r_1609)
   4-hydroxy-2-oxoglutarate [cytoplasm] <=> 4-hydroxy-2-oxoglutarate [mitochondrion]
   MetaNetX MNXR95001

39. 4-hydroxybenzoate transport (r_1611)
   4-hydroxybenzoate [cytoplasm] <=> 4-hydroxybenzoate [mitochondrion]
   MetaNetX MNXR95013

40. 5-aminolevulinate transport (r_1622)
   5-aminolevulinate [cytoplasm] <=> 5-aminolevulinate [mitochondrion]
   MetaNetX MNXR95062

41. acetaldehyde transport (r_1632)
   acetaldehyde [mitochondrion] <=> acetaldehyde [cytoplasm]
   MetaNetX MNXR95212

42. adenine transport (r_1640)
   adenine [cytoplasm] <=> adenine [mitochondrion]
   MetaNetX MNXR95445

43. adenosine 3',5'-bisphosphate transport (r_1642)
   adenosine 3',5'-bismonophosphate [cytoplasm] <=> adenosine 3',5'-bismonophosphate [mitochondrion]
   Genes: MRX21
   MetaNetX MNXR102382

44. asparagine transport (r_1658)
   L-asparagine [cytoplasm] => L-asparagine [mitochondrion]
   Genes: GNP1
   MetaNetX MNXR96069

45. CO2 transport (r_1696)
   CO2 [cytoplasm] <=> CO2 [mitochondrion]
   MetaNetX MNXR96810

46. D-erythrose 4-phosphate transport (r_1708)
   D-erythrose 4-phosphate [cytoplasm] <=> D-erythrose 4-phosphate [mitochondrion]
   MetaNetX MNXR97843

47. dhnpt transport (r_1738)
   7,8-dihydroneopterin [cytoplasm] <=> 7,8-dihydroneopterin [mitochondrion]

48. dihydrofolate transport (r_1743)
   dihydrofolic acid [cytoplasm] <=> dihydrofolic acid [mitochondrion]
   MetaNetX MNXR97404

49. dihydropteroate transport (r_1745)
   7,8-dihydropteroate [cytoplasm] <=> 7,8-dihydropteroate [mitochondrion]
   MetaNetX MNXR142733
   Note: MetaNetX ID curated (PR #220)

50. dihydroxyacetone phosphate transport (r_1746)
   dihydroxyacetone phosphate [mitochondrion] <=> dihydroxyacetone phosphate [cytoplasm]
   Evidence: PMID 22672422
   MetaNetX MNXR97366

51. ethanol transport, mitochondrial (r_1763)
   ethanol [cytoplasm] <=> ethanol [mitochondrion]
   MetaNetX MNXR97980

52. farnesyl diphosphate transport (r_1766)
   farnesyl diphosphate [cytoplasm] <=> farnesyl diphosphate [mitochondrion]
   MetaNetX MNXR99646

53. formate transport (r_1794)
   formate [mitochondrion] => formate [cytoplasm]
   MetaNetX MNXR99620

54. glycerol-3-phosphate shuttle (r_1809)
   glycerol 3-phosphate [cytoplasm] <=> glycerol 3-phosphate [mitochondrion]
   Evidence: PMID 22672422
   MetaNetX MNXR100308

55. glycine transport (r_1811)
   L-glycine [cytoplasm] <=> L-glycine [mitochondrion]
   Genes: YMC1
   MetaNetX MNXR100371

56. glycoaldehyde transport (r_1812)
   glycolaldehyde [cytoplasm] <=> glycolaldehyde [mitochondrion]
   MetaNetX MNXR100061

57. guanine transport (r_1819)
   guanine [cytoplasm] <=> guanine [mitochondrion]
   MetaNetX MNXR100465

58. guanosine transport (r_1822)
   guanosine [cytoplasm] => guanosine [mitochondrion]
   MetaNetX MNXR100433

59. hydroxymethylglutaryl-CoA transport (r_1840)
   3-hydroxy-3-methylglutaryl-CoA [cytoplasm] <=> 3-hydroxy-3-methylglutaryl-CoA [mitochondrion]
   MetaNetX MNXR100661

60. indole-3-acetaldehyde transport (r_1844)
   indol-3-ylacetaldehyde [cytoplasm] <=> indol-3-ylacetaldehyde [mitochondrion]
   MetaNetX MNXR100791

61. indole-3-acetate transport (r_1846)
   indole-3-acetate [cytoplasm] <=> indole-3-acetate [mitochondrion]
   MetaNetX MNXR100833

62. isoamyl alcohol transport (r_1864)
   isoamylol [cytoplasm] <=> isoamylol [mitochondrion]
   MetaNetX MNXR100775

63. isobutyl alcohol transport (r_1869)
   isobutanol [cytoplasm] <=> isobutanol [mitochondrion]
   MetaNetX MNXR100780

64. L-alanine transport (r_1874)
   L-alanine [mitochondrion] => L-alanine [cytoplasm]
   MetaNetX MNXR95706

65. L-erythro-4-hydroxyglutamate transport (r_1884)
   erythro-4-hydroxy-L-glutamic acid [cytoplasm] <=> erythro-4-hydroxy-L-glutamic acid [mitochondrion]
   MetaNetX MNXR97841

66. L-isoleucine transport (r_1898)
   L-isoleucine [mitochondrion] => L-isoleucine [cytoplasm]
   MetaNetX MNXR100824

67. L-proline transport (r_1905)
   L-proline [cytoplasm] <=> L-proline [mitochondrion]
   MetaNetX MNXR103213

68. methionine transport (r_1935)
   L-methionine [mitochondrion] => L-methionine [cytoplasm]
   Genes: GNP1
   MetaNetX MNXR101493

69. NH3 transport (r_1965)
   ammonium [cytoplasm] <=> ammonium [mitochondrion]
   MetaNetX MNXR101950

70. O2 transport (r_1978)
   oxygen [cytoplasm] <=> oxygen [mitochondrion]
   MetaNetX MNXR102090

71. panthetheine 4'-phosphate transport (r_1996)
   pantetheine 4'-phosphate [cytoplasm] <=> pantetheine 4'-phosphate [mitochondrion]
   MetaNetX MNXR102344

72. phenylacetaldehyde transport (r_2003)
   phenylacetaldehyde [cytoplasm] <=> phenylacetaldehyde [mitochondrion]
   MetaNetX MNXR102312

73. phenylalanine transport (r_2004)
   L-phenylalanine [cytoplasm] => L-phenylalanine [mitochondrion]
   MetaNetX MNXR102637

74. protoporphyrinogen IX transport (r_2022)
   protoporphyrinogen [cytoplasm] <=> protoporphyrinogen [mitochondrion]
   MetaNetX MNXR103127

75. PRPP transport (r_2023)
   PRPP [cytoplasm] <=> PRPP [mitochondrion]
   MetaNetX MNXR103216

76. pyrophosphate transport (r_2032)
   diphosphate [cytoplasm] <=> diphosphate [mitochondrion]
   MetaNetX MNXR103112

77. quinolinate transport (r_2036)
   quinolinate [cytoplasm] <=> quinolinate [mitochondrion]
   MetaNetX MNXR103401

78. riboflavin transport (r_2039)
   riboflavin [cytoplasm] => riboflavin [mitochondrion]
   MetaNetX MNXR104033

79. S-adenosyl-L-homocysteine transport (r_2042)
   S-adenosyl-L-homocysteine [cytoplasm] <=> S-adenosyl-L-homocysteine [mitochondrion]
   MetaNetX MNXR95626

80. serine transport (r_2045)
   L-serine [cytoplasm] <=> L-serine [mitochondrion]
   Genes: GNP1
   MetaNetX MNXR104354

81. threonine transport (r_2072)
   L-threonine [cytoplasm] => L-threonine [mitochondrion]
   Genes: GNP1
   MetaNetX MNXR104852

82. tryptophan transport (r_2082)
   L-tryptophan [cytoplasm] => L-tryptophan [mitochondrion]
   MetaNetX MNXR104949

83. tryptophol transport (r_2085)
   tryptophol [cytoplasm] <=> tryptophol [mitochondrion]
   MetaNetX MNXR100834

84. tyrosine transport (r_2086)
   L-tyrosine [cytoplasm] => L-tyrosine [mitochondrion]
   MetaNetX MNXR105002

85. valine transport (r_2093)
   L-valine [cytoplasm] <=> L-valine [mitochondrion]
   MetaNetX MNXR105190

86. water diffusion (r_2096)
   H2O [cytoplasm] <=> H2O [mitochondrion]
   MetaNetX MNXR98641

87. proton leak (r_2129)
   H+ [cytoplasm] => H+ [mitochondrion]
   Evidence: PMID 22672422
   MetaNetX MNXR100765

88. heme a transport (r_4040)
   heme a [mitochondrion] <=> heme a [cytoplasm]

89. Iron-sulfur clusters transporter ATM1, mitochondrial (r_4337)
   ATP [mitochondrion] + H2O [mitochondrion] + porphyrin [mitochondrion] <=> ADP [mitochondrion] + H+ [mitochondrion] + phosphate [mitochondrion] + porphyrin [cytoplasm]
   Genes: ATM1
   Note: added after new annotation (PR #142)

90. N-acetyl-L-glutamate transport (r_4476)
   N-acetyl-L-glutamate [cytoplasm] <=> N-acetyl-L-glutamate [mitochondrion]
   Note: added after the Biolog update (PR #149); N-acetyl-L-glutamate_N Source

91. nicotinate transport (r_4605)
   H+ [cytoplasm] + nicotinate [cytoplasm] <=> H+ [mitochondrion] + nicotinate [mitochondrion]
   MetaNetX MNXR101858
   Note: added after Gapfilling (PR #185); seed:rxn12806; unknown transporter

92. propionyl-CoA transport (r_4608)
   ATP [cytoplasm] + H2O [cytoplasm] + propionyl-CoA [cytoplasm] => ADP [mitochondrion] + H+ [mitochondrion] + phosphate [mitochondrion] + propionyl-CoA [mitochondrion]
   MetaNetX MNXR106312
   Note: added after Gapfilling (PR #185); unknown transporter

93. oleate transport (r_4613)
   oleate [cytoplasm] <=> oleate [mitochondrion]
   MetaNetX MNXR99110
   Note: added after Gapfilling (PR #185); rhea:33655; unknown transporter

94. L-glutamine transport (r_4615)
   L-glutamine [cytoplasm] <=> L-glutamine [mitochondrion]
   MetaNetX MNXR100259
   Note: added after Gapfilling (PR #185); seed:rxn08625; unknown transporter

95. O-acetyl-L-serine transport (r_4621)
   O-acetyl-L-serine [cytoplasm] <=> O-acetyl-L-serine [mitochondrion]
   MetaNetX MNXR95416
   Note: added after Gapfilling (PR #185); rhea:29659;unknown transporter

96. hydrogen sulfide transport (r_4622)
   hydrogen sulfide [cytoplasm] <=> hydrogen sulfide [mitochondrion]
   MetaNetX MNXR100494
   Note: added after Gapfilling (PR #185); seed:rxn08689; unknown transporter

97. L-cysteinylglycine transport (r_4623)
   H+ [cytoplasm] + L-cysteinylglycine [cytoplasm] <=> H+ [mitochondrion] + L-cysteinylglycine [mitochondrion]
   MetaNetX MNXR97002
   Note: added after Gapfilling (PR #185); seed:rxn05529; unknown transporter

98. thiosulfate transport (r_4625)
   thiosulfate [cytoplasm] <=> thiosulfate [mitochondrion]
   MetaNetX MNXR104966
   Note: added after Gapfilling (PR #185); rhea:32807; unknown transporter

99. sulphite transport (r_4626)
   sulphite [cytoplasm] <=> sulphite [mitochondrion]
   MetaNetX MNXR104460
   Note: added after Gapfilling (PR #185); seed:rxn09260; unknown transporter

100. ethyl hexanoate transport, mitochondrial (r_4634)
   ethyl hexanoate [mitochondrion] <=> ethyl hexanoate [cytoplasm]
   Note: added for FA ester pathways (PR #190)

101. ethyl octanoate transport, mitochondrial (r_4635)
   ethyl octanoate [mitochondrion] <=> ethyl octanoate [cytoplasm]
   Note: added for FA ester pathways (PR #190)

102. ethyl butanoate transport, mitochondrial (r_4636)
   ethyl butanoate [mitochondrion] <=> ethyl butanoate [cytoplasm]
   Note: added for FA ester pathways (PR #190)

103. hexyl acetate transport, mitochondrial (r_4637)
   hexyl acetate [mitochondrion] => hexyl acetate [cytoplasm]
   Note: added for FA ester pathways (PR #190)

104. ethyl decanoate transport, mitochondrial (r_4638)
   ethyl decanoate [mitochondrion] => ethyl decanoate [cytoplasm]
   Note: added for FA ester pathways (PR #190)

105. ethyl acetate transport, mitochondrial (r_4650)
   ethyl acetate [mitochondrion] => ethyl acetate [cytoplasm]
   Note: added for FA ester pathways (PR #190)

106. 1-propyl alcohol transport, mitochondrial (r_4655)
   propanol [mitochondrion] <=> propanol [cytoplasm]
   Note: added for FA ester pathways (PR #190)

107. methionol transport, mitochondrial (r_4664)
   methionol [mitochondrion] <=> methionol [cytoplasm]
   Note: added for FA ester pathways (PR #190)

108. tyrosol transport, mitochondrial (r_4673)
   tyrosol [mitochondrion] <=> tyrosol [cytoplasm]
   Note: added for FA ester pathways (PR #190)

109. ethyl propionate transport, mitochondrial (r_4697)
   ethyl propionate [mitochondrion] <=> ethyl propionate [cytoplasm]
   Note: added for FA ester pathways (PR #190)

110. polyphosphate transport, c-m (r_4745)
   H+ [cytoplasm] + polyphosphate [cytoplasm] <=> H+ [mitochondrion] + polyphosphate [mitochondrion]
   Note: Volatile esters and polyphosphate curation (PR #337)